A KEGG organism pathway
Organism: Wolbachia endosymbiont of Wiebesia pumilae (Prokaryotes > Bacteria > Alphaproteobacteria > Wolbachia)
Genes are placed on KEGG's reference pathway by orthology. The organism may not use every step.
Only part of this genome's gene assignments is listed here.

Reaction sequence 1 (genes listed for only part of it)
Step 1: L-Aspartate => 4-Phospho-L-aspartate. ATP + L-Aspartate <=> ADP + 4-Phospho-L-aspartate (R00480, EC 2.7.2.4). Catalysed by aspartate kinase: HUB92_04850.
Step 2: 4-Phospho-L-aspartate => L-Aspartate 4-semialdehyde. L-Aspartate 4-semialdehyde + Orthophosphate + NADP+ <=> 4-Phospho-L-aspartate + NADPH + H+ (R02291, EC 1.2.1.11). Catalysed by aspartate-semialdehyde dehydrogenase: HUB92_04885.
Step 3: L-Aspartate 4-semialdehyde => (2S,4S)-4-Hydroxy-2,3,4,5-tetrahydrodipicolinate. L-Aspartate 4-semialdehyde + Pyruvate <=> (2S,4S)-4-Hydroxy-2,3,4,5-tetrahydrodipicolinate + H2O (R10147, EC 4.3.3.7). Catalysed by 4-hydroxy-tetrahydrodipicolinate synthase: HUB92_05555.
Step 4: (2S,4S)-4-Hydroxy-2,3,4,5-tetrahydrodipicolinate => 2,3,4,5-Tetrahydrodipicolinate. 2,3,4,5-Tetrahydrodipicolinate + NAD+ + H2O <=> (2S,4S)-4-Hydroxy-2,3,4,5-tetrahydrodipicolinate + NADH + H+ (R04198, EC 1.17.1.8). Catalysed by 4-hydroxy-tetrahydrodipicolinate reductase: HUB92_00485. Alternatively: 2,3,4,5-Tetrahydrodipicolinate + NADP+ + H2O <=> (2S,4S)-4-Hydroxy-2,3,4,5-tetrahydrodipicolinate + NADPH + H+ (R04199, EC 1.17.1.8). Catalysed by 4-hydroxy-tetrahydrodipicolinate reductase: HUB92_00485.
Step 5: 2,3,4,5-Tetrahydrodipicolinate => N-Succinyl-2-L-amino-6-oxoheptanedioate. Succinyl-CoA + 2,3,4,5-Tetrahydrodipicolinate + H2O <=> CoA + N-Succinyl-2-L-amino-6-oxoheptanedioate (R04365, EC 2.3.1.117). Catalysed by 2,3,4,5-tetrahydropyridine-2,6-dicarboxylate N-succinyltransferase: dapD (HUB92_02000).
Step 6: N-Succinyl-2-L-amino-6-oxoheptanedioate <=> N-Succinyl-LL-2,6-diaminoheptanedioate. N-Succinyl-LL-2,6-diaminoheptanedioate + 2-Oxoglutarate <=> N-Succinyl-2-L-amino-6-oxoheptanedioate + L-Glutamate (R04475, EC 2.6.1.17). Catalysed by acetylornithine/N-succinyldiaminopimelate aminotransferase: HUB92_03020, HUB92_06480.
Step 7: N-Succinyl-LL-2,6-diaminoheptanedioate => LL-2,6-Diaminoheptanedioate. N-Succinyl-LL-2,6-diaminoheptanedioate + H2O <=> Succinate + LL-2,6-Diaminoheptanedioate (R02734, EC 3.5.1.18). Catalysed by succinyl-diaminopimelate desuccinylase: dapE (HUB92_05495).
Step 8: LL-2,6-Diaminoheptanedioate <=> meso-2,6-Diaminoheptanedioate (R02735, EC 5.1.1.7). Catalysed by diaminopimelate epimerase: HUB92_03385.
Step 9: meso-2,6-Diaminoheptanedioate => L-Lysine. Reaction R00451.

Further reactions
* meso-2,6-Diaminoheptanedioate => UDP-N-acetylmuramoyl-L-alanyl-gamma-D-glutamyl-meso-2,6-diaminopimelate. ATP + UDP-N-acetylmuramoyl-L-alanyl-D-glutamate + meso-2,6-Diaminoheptanedioate <=> ADP + Orthophosphate + UDP-N-acetylmuramoyl-L-alanyl-gamma-D-glutamyl-meso-2,6-diaminopimelate (R02788, EC 6.3.2.13). Catalysed by UDP-N-acetylmuramoyl-L-alanyl-D-glutamate--2,6-diaminopimelate ligase: HUB92_02805.
* UDP-N-acetylmuramoyl-L-alanyl-gamma-D-glutamyl-meso-2,6-diaminopimelate => UDP-N-acetylmuramoyl-L-alanyl-D-glutamyl-6-carboxy-L-lysyl-D-alanyl-D-alanine. ATP + UDP-N-acetylmuramoyl-L-alanyl-gamma-D-glutamyl-meso-2,6-diaminopimelate + D-Alanyl-D-alanine <=> ADP + Orthophosphate + UDP-N-acetylmuramoyl-L-alanyl-D-glutamyl-6-carboxy-L-lysyl-D-alanyl-D-alanine (R04617, EC 6.3.2.10). Catalysed by UDP-N-acetylmuramoyl-tripeptide--D-alanyl-D-alanine ligase: HUB92_04575.

Name of this pathway: Lysine biosynthesis - Wolbachia endosymbiont of Wiebesia pumilae
KEGG pathway wew00300
Class: Metabolism > Amino acid metabolism
